One subsystem of AGORA 1.03 Lactobacillus fermentum ATCC 14931, a genome-scale metabolic model of Lactobacillus fermentum ATCC 14931: 11 reactions and 4 genes.

- D-Erythrose 4-phosphate + H2O + NAD+ ⇌ 4-Phospho-D-erythronate + 2 H+ + NADH in the cytosol. Erythrose 4-phosphate dehydrogenase (EC 1.2.1.72), encoded by 525325.3.peg.816.
- 4-Phospho-D-erythronate + NAD+ ⇌ H+ + NADH + 2-Oxo-3-hydroxy-4-phosphobutanoate in the cytosol. Erythronate 4-phosphate (4per) dehydrogenase (EC 1.1.1.290), no gene assigned.
- L-glutamate(1-) + 2-Oxo-3-hydroxy-4-phosphobutanoate ⇌ 2-Oxoglutarate + O-Phospho-4-hydroxy-L-threonine in the cytosol. O-Phospho-4-hydroxy-L-threonine:2-oxoglutarate aminotransferase (EC 2.6.1.52), encoded by 525325.3.peg.494.
- H2O + O-Phospho-4-hydroxy-L-threonine → 4-Hydroxy-L-threonine + phosphate in the cytosol. 4-Hydroxy-L-threonine synthase (EC 4.2.3, 4.2.3.1), encoded by 525325.3.peg.1205.
- NAD+ + O-Phospho-4-hydroxy-L-threonine ⇌ 2-Amino-3-oxo-4-phosphonooxybutyrate + H+ + NADH in the cytosol. NAD-dependent threonine 4-phosphate dehydrogenase, no gene assigned.
- 2-Amino-3-oxo-4-phosphonooxybutyrate + H+ → 3-Amino-2-oxopropyl phosphate + CO2 in the cytosol. 4-hydroxythreonine-4-phosphate dehydrogenase, no gene assigned.
- 3-Amino-2-oxopropyl phosphate + 1-deoxy-D-xylulose 5-phosphate → 2 H2O + H+ + Pyridoxine 5-phosphate + phosphate in the cytosol. pyridoxine 5-phosphate synthase, no gene assigned.
- NAD+ + Pyridoxine 5-phosphate → H+ + NADH + Pyridoxal 5-phosphate in the cytosol. pyridoxine 5-phosphate oxidase (anaerboic, no gene assigned.
- ATP + Pyridoxamine → ADP + H+ + Pyridoxamine 5-phosphate in the cytosol. Pyridoxamine Kinase (EC 2.7.1.35), encoded by 525325.3.peg.1062.
- ATP + Pyridoxal → ADP + H+ + Pyridoxal 5-phosphate in the cytosol. Pyridoxal Kinase (EC 2.7.1.35), encoded by 525325.3.peg.1062.
- ATP + Pyridoxine → ADP + H+ + Pyridoxine 5-phosphate in the cytosol. Pyridoxine Kinase (EC 2.7.1.35), encoded by 525325.3.peg.1062.

Genes: 525325.3.peg.1205, 525325.3.peg.816, 525325.3.peg.494, 525325.3.peg.1062

Subsystem: Vitamin B6 metabolism